P2_F9 (Mvgnu/glyclact): Phosphonate and phosphinate metabolism
Organism: an organism or community that the file does not name
3 reactions and 1 gene.
The model file names no subsystems; reactions are grouped by the subsystem or pathway that their identifiers have in BiGG, VMH, KEGG or MetaCyc, so a group may be only a fragment of its pathway.

1. 2 aminoethylphosphonate pyruvate transaminase
   2-Aminoethylphosphonate + Pyruvate <-> L-Alanine + Phosphonoacetaldehyde + H+  (cytosol)

2. Phosphonoaldehyde dehydrogenase   NADH
   NADH + O2 + Phosphonoacetaldehyde <-> H2O + NAD+ + Phosphonoacetate  (cytosol)

3. Phosphonoacetate hydrolase
   H2O + Phosphonoacetate -> Acetate + Phosphate  (cytosol)
   Genes: MMFFGEPD_02188